SRR9206111.asm1 (Gibbons-Lab/2021_microbiome_course_data): TCA cycle
Organism: an organism or community that the file does not name
5 reactions and 11 genes.
The model file names no subsystems; reactions are grouped by the subsystem or pathway that their identifiers have in BiGG, VMH, KEGG or MetaCyc, so a group may be only a fragment of its pathway.

reaction | equation | compartment | EC | gene rule | PMID
FRD5 | Fumarate + Menaquinol 6 => Menaquinone 6 + Succinate | cytosol | 1.3.99.1 | - | -
OOR3r: 2-oxoglutarate synthase (rev) | 2-Oxoglutarate + CoA + Oxidized ferredoxin => H+ + CO2 + Reduced ferredoxin + Succinyl-CoA | cytosol | 1.2.7.3 | k141_63_8 and k141_722_97 | -
PC: Pyruvate carboxylase | ATP + Bicarbonate + Pyruvate => ADP + H+ + Oxaloacetate + Phosphate | cytosol | 6.4.1.1 | k141_139_4 or k141_353_130 or k141_985_50 or (k141_1126_4 and k141_353_130) or (k141_353_131 and k141_985_50) | -
PDHcr: Pyruvate dehydrogenase (dihydrolipoamide dehydrogenase) reversible | Dihydrolipoamide + NAD+ => H+ + Lipoamide + NADH | cytosol | 1.8.1.4 | k141_1172_208 or k141_1172_328 or k141_388_41 or k141_712_1 | -
AKGDa: Oxoglutarate dehydrogenase (lipoamide) | 2-Oxoglutarate + H+ + Lipoamide <=> CO2 + S Succinyldihydrolipoamide | cytosol | 1.2.4.2 | - | -

Genes: k141_63_8, k141_722_97, k141_139_4, k141_353_130, k141_985_50, k141_1126_4, k141_353_131, k141_1172_208, k141_1172_328, k141_388_41, k141_712_1